AGORA2 Helicobacter pylori Hp H 5b: Exchange/demand reaction
Organism: Helicobacter pylori Hp H 5b
116 reactions and 108 genes.
Reactions are grouped by the subsystem they have in other AGORA2 strains.

- ATP + H2O -> ADP + H+ + phosphate in the cytoplasm. Demand for ATP, Cytosolic, no gene assigned.
- -> DNA replication in the cytoplasm. DNA replication, encoded by unknown genes and (AYS03_RS04550 or WP_001151033.1) and unknown genes and AYS03_RS02720 and unknown genes and AYS03_RS03285 and unknown genes and AYS03_RS07485 and (WP_001181944.1 or AYS03_RS02725) and unknown gene and (WP_000601622.1 or AYS03_RS00425) and AYS03_RS03930 and unknown genes and AYS03_RS04625 and unknown gene and AYS03_RS07835 and (WP_000482438.1 or AYS03_RS06630) and (AYS03_RS00960 or WP_001908493.1 or WP_000655377.1 or AYS03_RS05995 or WP_000681509.1 or AYS03_RS06000 or AYS03_RS04155).
- -> Protein biosynthesis in the cytoplasm. Protein biosynthesis, encoded by AYS03_RS00755 and AYS03_RS06120 and AYS03_RS06985 and unknown genes and AYS03_RS02970 and AYS03_RS04345 and AYS03_RS06930 and AYS03_RS06605 and AYS03_RS06635 and AYS03_RS06890 and AYS03_RS07020 and AYS03_RS05870 and AYS03_RS06350 and AYS03_RS07590 and AYS03_RS01000 and AYS03_RS02675 and AYS03_RS01345 and AYS03_RS06925 and AYS03_RS06355 and AYS03_RS01840 and AYS03_RS00985 and AYS03_RS06955 and AYS03_RS06960 and AYS03_RS06330 and AYS03_RS06975 and AYS03_RS05215 and AYS03_RS00135 and AYS03_RS04920 and AYS03_RS07010 and AYS03_RS05930 and AYS03_RS07415 and AYS03_RS05465 and AYS03_RS06895 and (WP_000126870.1 or AYS03_RS04675) and AYS03_RS00790 and AYS03_RS06400 and AYS03_RS06375 and AYS03_RS06100 and AYS03_RS06365 and AYS03_RS01950 and AYS03_RS07015 and AYS03_RS03295 and AYS03_RS06980 and AYS03_RS04085 and AYS03_RS06670 and AYS03_RS00995 and AYS03_RS00100 and AYS03_RS04010 and AYS03_RS06880 and AYS03_RS06130 and AYS03_RS06945 and AYS03_RS06370 and AYS03_RS05945 and AYS03_RS00795 and AYS03_RS06970 and AYS03_RS02590 and AYS03_RS06990 and AYS03_RS06900 and AYS03_RS07000 and AYS03_RS02365 and AYS03_RS07295 and AYS03_RS03020 and AYS03_RS02780 and AYS03_RS06950 and AYS03_RS04005 and AYS03_RS06625 and (WP_001223445.1 or AYS03_RS03530) and AYS03_RS01845 and AYS03_RS06935 and AYS03_RS06940 and AYS03_RS01270 and AYS03_RS06905 and AYS03_RS06965 and unknown gene and AYS03_RS07005 and AYS03_RS06995.
- -> RNA transcription in the cytoplasm. RNA transcription, encoded by unknown gene and AYS03_RS06360 and (AYS03_RS07420 or WP_001112509.1) and AYS03_RS07765 and unknown genes and AYS03_RS06105 and unknown gene and AYS03_RS04245 and AYS03_RS06360 and AYS03_RS06885 and (WP_001907360.1 or AYS03_RS04365) and (WP_000725871.1 or AYS03_RS00815).
Boundary reactions, cytoplasm, leaves the system: 4-Hydroxy-benzyl alcohol; 5-deoxyribose; 5-Methylthio-D-ribose; S-Adenosyl-4-methylthio-2-oxobutanoate; Sodium; Biotin; 5-Deoxyadenosine; L-homocysteine; KDO(2)-lipid IV(A) with laurate.
Boundary reactions, cytoplasm, both ways: 4,5-dihydroxy-2,3-pentanedione; Produced biomass; Sulfur.
Boundary reactions, extracellular, both ways: 7-Aminoclonazepam; Acetate; Acetoacetate; Adenine; Adenosylcobalamin; 2-Oxoglutarate; L-alanine; L-alanyl-L-aspartate; L-alanyl-L-glutamine; L-alanyl-L-glutamate; L-alanylglycine; L-alanyl-L-histidine; L-alanyl-L-leucine; L-alanyl-L-threonine; 7-Amino Nitrozepam; L-arginine; L-asparagine; L-aspartate; Biotin; Butyrate; benzoate; Benzamide; calcium(2+); L-cysteinylglycine; Chloramphenicol; Chloride; Carbon dioxide; Co2+; Cu2+; L-cysteine; Clonazepam; Fe2+; Fe3+; Folate; Fumarate; D-Galactose; D-glucose; D-gluconate; L-glutamine; L-glutamate; Glycine; Glycyl-L-asparagine; Glycyl-L-aspartate; glycine betaine; Glycerol; Gly-Cys; Glycyl-L-glutamine; Glycyl-L-glutamate; Glycylleucine; Glycyl-L-methionine; Glycylphenylalanine; Glycylproline; Glycyl-L-tyrosine; proton; Water; Hydrogen sulfide; L-histidine; Hypoxanthine; L-isoleucine; potassium; L-lactate; L-leucine; L-lysine; L-malate; D-Methionine; L-methionine; L-methionyl-L-alanine; L-methionine-R-sulfoxide; L-Methionine Sulfoxide; magnesium; Mn2+; Menaquinone 8; Sodium; Nicotinamide; Nitrosochloramphenicol; Ammonium; nickel; Nitrite; Nitrazepam, Benzalin, Neozepam; O2; L-phenylalanine; Protoheme; hydrogenphosphate; Pimelate; (R)-Pantothenate; Diphosphate; L-proline; Putrescine; Pyridoxine; Pyruvate; Riboflavin; L-serine; sulfate; Spermidine; Succinate; Thiamin; Thymidine; Urea; L-valine; Zinc.